Glycerophospholipid metabolism - Campylobacter fetus subsp. testudinum 03-427
KEGG pathway camp00564
Organism: Campylobacter fetus subsp. testudinum 03-427 (Prokaryotes > Bacteria > Campylobacterota > Campylobacter)
Derived from the reference map by orthology, which does not show that the pathway is active here.
Class: Metabolism > Lipid metabolism

[Phosphatidylethanolamine (PE) biosynthesis, PA => PS => PE (module M00093, complete in this genome)]
1) Phosphatidate => CDP-diacylglycerol. CTP + Phosphatidate <=> Diphosphate + CDP-diacylglycerol (R01799, EC 2.7.7.41). Catalysed by phosphatidate cytidylyltransferase: cdsA (CFT03427_0218).
2) CDP-diacylglycerol => Phosphatidylserine. CDP-diacylglycerol + L-Serine <=> CMP + Phosphatidylserine (R01800, EC 2.7.8.8). Catalysed by CDP-diacylglycerol---serine O-phosphatidyltransferase: pssA (CFT03427_1310).
3) Phosphatidylserine => Phosphatidylethanolamine. Phosphatidylserine <=> Phosphatidylethanolamine + CO2 (R02055, EC 4.1.1.65). Catalysed by phosphatidylserine decarboxylase: psd (CFT03427_1132), CFT03427_1311.

[Further reactions]
* 1,2-Diacyl-sn-glycerol => Phosphatidate. ATP + 1,2-Diacyl-sn-glycerol <=> ADP + Phosphatidate (R02240, EC 2.7.1.107). Catalysed by diacylglycerol kinase (ATP): dgkA (CFT03427_1670).
* Phosphatidylcholine => 1-Acyl-sn-glycero-3-phosphocholine. Phosphatidylcholine + H2O <=> 1-Acyl-sn-glycero-3-phosphocholine + Fatty acid (R01315, EC 3.1.1.4). Catalysed by phospholipase A1/A2: pldA (CFT03427_0207).
* Phosphatidylcholine => 2-Acyl-sn-glycero-3-phosphocholine. Phosphatidylcholine + H2O <=> 2-Acyl-sn-glycero-3-phosphocholine + Fatty acid (R01316, EC 3.1.1.32). Catalysed by phospholipase A1/A2: pldA.
* sn-Glycerol 3-phosphate <=> Glycerone phosphate. sn-Glycerol 3-phosphate + NAD+ <=> Glycerone phosphate + NADH + H+ (R00842, EC 1.1.1.94). Catalysed by glycerol-3-phosphate dehydrogenase (NAD(P)+): gpsA (CFT03427_0765).
* 1-Acyl-sn-glycerol 3-phosphate => Phosphatidate. Phosphatidate + CoA <=> 1-Acyl-sn-glycerol 3-phosphate + Acyl-CoA (R02241, EC 2.3.1.51). Catalysed by 1-acyl-sn-glycerol-3-phosphate acyltransferase: plsC (CFT03427_0942).
* sn-Glycerol 3-phosphate <=> Glycerone phosphate. sn-Glycerol 3-phosphate + NADP+ <=> Glycerone phosphate + NADPH + H+ (R00844, EC 1.1.1.94). Catalysed by glycerol-3-phosphate dehydrogenase (NAD(P)+): gpsA.
* sn-Glycerol 3-phosphate => 1-Acyl-sn-glycerol 3-phosphate. Acyl phosphate + sn-Glycerol 3-phosphate <=> 1-Acyl-sn-glycerol 3-phosphate + Orthophosphate (R12241, EC 2.3.1.275). Catalysed by acyl phosphate:glycerol-3-phosphate acyltransferase: plsY (CFT03427_0247).
* Phosphatidylserine => 2-Acyl-sn-glycero-3-phosphoserine. Phosphatidylserine + H2O <=> 2-Acyl-sn-glycero-3-phosphoserine + Fatty acid (R04034, EC 3.1.1.32). Catalysed by phospholipase A1/A2: pldA.
* Phosphatidylethanolamine => 1-Acyl-sn-glycero-3-phosphoethanolamine. Phosphatidylethanolamine + H2O <=> 1-Acyl-sn-glycero-3-phosphoethanolamine + Fatty acid (R02053, EC 3.1.1.4). Catalysed by phospholipase A1/A2: pldA.
* Phosphatidylethanolamine => 2-Acyl-sn-glycero-3-phosphoethanolamine. Phosphatidylethanolamine + H2O <=> 2-Acyl-sn-glycero-3-phosphoethanolamine + Fatty acid (R02054, EC 3.1.1.32). Catalysed by phospholipase A1/A2: pldA.
* CDP-diacylglycerol => Phosphatidylglycerophosphate. CDP-diacylglycerol + sn-Glycerol 3-phosphate <=> CMP + Phosphatidylglycerophosphate (R01801, EC 2.7.8.5). Catalysed by CDP-diacylglycerol---glycerol-3-phosphate 3-phosphatidyltransferase: pgsA (CFT03427_0772).
* Phosphatidylglycerophosphate => Phosphatidylglycerol. Phosphatidylglycerophosphate + H2O <=> Phosphatidylglycerol + Orthophosphate (R02029, EC 3.1.3.27). Catalysed by phosphatidylglycerophosphatase A: pgpA (CFT03427_0415).

[Modules complete in this genome]
* Phosphatidylethanolamine (PE) biosynthesis, PA => PS => PE (M00093)
